One subsystem of AGORA2 Staphylococcus aureus HI010, a genome-scale metabolic model of Staphylococcus aureus HI010, version 2.01: 158 reactions and 24 genes (part 1 of 2).

- 1,2-Dianteisoheptadecanoyl-sn-glycerol + UDPglucose <-> H+ + Monoglucosyl-1,2 dianteisoheptadecanoylglycerol + UDP in the cytosol. anteisoheptadecanoyl-UDP-glucosyltransferase (monoglucosyl), encoded by SUU_RS12125. MetaNetX MNXR80529.
- Monoglucosyl-1,2 dianteisoheptadecanoylglycerol + UDPglucose <-> Diglucosyl-1,2 dianteisoheptadecanoylglycerol + H+ + UDP in the cytosol. anteisoheptadecanoyl-UDP-glucosyltransferase (diglucosyl), encoded by SUU_RS12125. MetaNetX MNXR80520.
- 14-methyl-hexa-decanoyl-ACP + CoA <-> acyl carrier protein + fa12coa,Anteiso-C17:0 CoA Anteisoheptadecanoyl-CoA in the cytosol. 14-methyl-hexa-decanoyl-ACP[acyl-carrier-protein] transferase (EC 2.3.1.180), encoded by SUU_RS13180. MetaNetX MNXR53361.
- 2-methylbutanoyl-CoA(4-) + acyl carrier protein <-> 2-methylbutanoyl-ACP,2-methylbutyryl-ACP + CoA in the cytosol. 2-methylbutanoyl-CoA[acyl-carrier-protein] transferase (EC 2.3.1.180), encoded by SUU_RS13180. MetaNetX MNXR53357.
- 12-methyl-tetra-decanoyl-ACP + CoA <-> acyl carrier protein + fa4coa,Anteiso-C15:0 CoA Anteisopentadecanoyl-CoA in the cytosol. 12-methyl-tetra-decanoyl-ACP[acyl-carrier-protein] transferase (EC 2.3.1.180), encoded by SUU_RS13180. MetaNetX MNXR53360.
- acyl carrier protein + isobutyryl-CoA(4-) <-> 2-methylpropionyl-ACP,isobutyryl-ACP + CoA in the cytosol. 2-methylpropionyl-CoA[acyl-carrier-protein] transferase (EC 2.3.1.180), encoded by SUU_RS13180. MetaNetX MNXR53359.
- 14-methyl-pentadecanoyl-ACP + CoA <-> acyl carrier protein + fa6coa,Iso-C16:0 CoA Isohexadecanoyl-CoA in the cytosol. 14-methyl-pentadecanoyl-ACP[acyl-carrier-protein] transferase (EC 2.3.1.180), encoded by SUU_RS13180. MetaNetX MNXR53365.
- 15-methyl-hexa-decanoyl-ACP + CoA <-> acyl carrier protein + fa11coa, Iso-C17:0 CoA Isoheptadecanoyl-CoA in the cytosol. 15-methyl-hexa-decanoyl-ACP[acyl-carrier-protein] transferase (EC 2.3.1.180), encoded by SUU_RS13180. MetaNetX MNXR53363.
- 13-methyl-tetra-decanoyl-ACP + CoA <-> acyl carrier protein + fa3coa,Iso-C15:0 CoA Isopentadecanoyl-CoA in the cytosol. 13-methyl-tetra-decanoyl-ACP[acyl-carrier-protein] transferase (EC 2.3.1.180), encoded by SUU_RS13180. MetaNetX MNXR53362.
- 12-methyl-tridecanoyl-ACP + CoA <-> acyl carrier protein + fa1coa,Iso-C14:0 CoA Isotetradecanoyl-CoA in the cytosol. 12-methyl-tridecanoyl-ACP[acyl-carrier-protein] transferase (EC 2.3.1.180), encoded by SUU_RS13180. MetaNetX MNXR53364.
- acyl carrier protein + Isovaleryl-CoA <-> 3-methylbutanoyl-ACP,isovaleryl-ACP + CoA in the cytosol. 3-methylbutanoyl-CoA[acyl-carrier-protein] transferase (EC 2.3.1.180), encoded by SUU_RS13180. MetaNetX MNXR53358.
- CoA + Palmitoyl-ACP (n-C16:0ACP) <-> acyl carrier protein + Palmitoyl-CoA (n-C16:0CoA) in the cytosol. hexadecanoyl-ACP[acyl-carrier-protein] transferase (EC 2.3.1.180), encoded by SUU_RS13180. MetaNetX MNXR78083.
- CoA + Octadecanoyl-ACP (n-C18:0ACP) <-> acyl carrier protein + Stearoyl-CoA (n-C18:0CoA) in the cytosol. stearyl-ACP[acyl-carrier-protein] transferase (EC 2.3.1.180), encoded by SUU_RS13180. MetaNetX MNXR53368.
- CoA + Myristoyl-ACP (n-C14:0ACP) <-> acyl carrier protein + Tetradecanoyl-CoA (n-C14:0CoA) in the cytosol. tetradecanoyl-ACP[acyl-carrier-protein] transferase (EC 2.3.1.180), encoded by SUU_RS13180. MetaNetX MNXR53366.
- 1-tetradecanoyl-sn-glycerol 3-phosphate + Tetradecanoyl-CoA (n-C14:0CoA) -> CoA + 1,2-ditetradecanoyl-sn-glycerol 3-phosphate in the cytosol. myristoyl-1-acylglycerol-3-phosphate O-acyltransferase (EC 2.3.1.51), encoded by SUU_RS15910. MetaNetX MNXR94333.
- CTP + H+ + 1,2-ditetradecanoyl-sn-glycerol 3-phosphate -> CDP-1,2-ditetradecanoylglycerol + Diphosphate in the cytosol. CDP-diacylglycerol synthetase (n-C14:0) (EC 2.7.7.41), encoded by SUU_RS13335. MetaNetX MNXR82152.
- CDP-1,2-ditetradecanoylglycerol + Glycerol 3-phosphate -> CMP + H+ + Phosphatidylglycerophosphate (ditetradecanoyl, n-C14:0) in the cytosol. Phosphatidylglycerol synthase (n-C14:0) (EC 2.7.8.5), encoded by SUU_RS13445. MetaNetX MNXR69693.
- 1-octadecanoyl-sn-glycerol 3-phosphate + Stearoyl-CoA (n-C18:0CoA) -> CoA + 1,2-dioctadecanoyl-sn-glycerol 3-phosphate in the cytosol. stearoyl-1-acylglycerol-3-phosphate O-acyltransferase (EC 2.3.1.51), encoded by SUU_RS15910. MetaNetX MNXR94334.
- CTP + H+ + 1,2-dioctadecanoyl-sn-glycerol 3-phosphate -> CDP-1,2-dioctadecanoylglycerol + Diphosphate in the cytosol. CDP-diacylglycerol synthetase (n-C18:0) (EC 2.7.7.41), encoded by SUU_RS13335. MetaNetX MNXR82154.
- CDP-1,2-dioctadecanoylglycerol + Glycerol 3-phosphate -> CMP + H+ + Phosphatidylglycerophosphate (dioctadecanoyl, n-C18:0) in the cytosol. Phosphatidylglycerol synthase (n-C18:0) (EC 2.7.8.5), encoded by SUU_RS13445. MetaNetX MNXR69698.
- H2O + Phosphatidylglycerophosphate (dioctadecanoyl, n-C18:0) -> Phosphatidylglycerol (dioctadecanoyl, n-C18:0) + phosphate in the cytosol. phosphatidylglycerol phosphate phosphatase (n-C18:0) (EC 3.1.3.27), no gene assigned. MetaNetX MNXR69686.
- 2 Phosphatidylglycerol (dioctadecanoyl, n-C18:0) <-> cardiolipin (tetraoctadecanoyl, n-C18:0) + Glycerol in the cytosol. stearoyl-cardiolipin synthase (EC 2.7.8.-), encoded by SUU_RS13655 or SUU_RS04355. MetaNetX MNXR80555.
- 2 Phosphatidylglycerol (ditetradecanoyl, n-C14:0) <-> cardiolipin (tetratetradecanoyl, n-C14:0) + Glycerol in the cytosol. myristoyl-cardiolipin synthase (EC 2.7.8.-), encoded by SUU_RS13655 or SUU_RS04355. MetaNetX MNXR94338.
- 2 Phosphatidylglycerol (dihexadecanoyl, n-C16:0) <-> cardiolipin (tetrahexadecanoyl, n-C16:0) + Glycerol in the cytosol. palmitoyl-cardiolipin synthase (EC 2.7.8.-), encoded by SUU_RS04355 or SUU_RS13655. MetaNetX MNXR80553.
- 2 Phosphatidylglycerol (12-methyl-tetradecanoyl, anteiso-C15) <-> cardiolipin (12-methyl-tetradecanoyl, anteiso-C15) + Glycerol in the cytosol. anteisopentadecanoyl-cardiolipin synthase (EC 2.7.8.-), encoded by SUU_RS04355 or SUU_RS13655. MetaNetX MNXR80560.
- 2 Phosphatidylglycerol (14-methyl-hexadecanoyl, anteiso-C17) <-> cardiolipin (14-methyl-hexadecanoyl, anteiso-C17) + Glycerol in the cytosol. anteisoheptadecanoyl-cardiolipin synthase (EC 2.7.8.-), encoded by SUU_RS13655 or SUU_RS04355. MetaNetX MNXR80557.
- 2 Phosphatidylglycerol (12-methyltridecanoyl, iso-C14) <-> cardiolipin (12-methyl-tridecanoyl, iso-C14) + Glycerol in the cytosol. isotetradecanoyl-cardiolipin synthase (EC 2.7.8.-), encoded by SUU_RS13655 or SUU_RS04355. MetaNetX MNXR80558.
- 2 Phosphatidylglycerol (13-methyltetradecanoyl, iso-C15) <-> cardiolipin (13-methyl-tetradecanoyl, iso-C15) + Glycerol in the cytosol. isopentadecanoyl-cardiolipin synthase (EC 2.7.8.-), encoded by SUU_RS04355 or SUU_RS13655. MetaNetX MNXR80559.
- 2 Phosphatidylglycerol (14-methylpentadecanoyl, iso-C16) <-> cardiolipin (14-methyl-pentadecanoyl, iso-C16) + Glycerol in the cytosol. isohexadecanoyl-cardiolipin synthase (EC 2.7.8.-), encoded by SUU_RS04355 or SUU_RS13655. MetaNetX MNXR80561.
- 2 Phosphatidylglycerol (15-methyl-hexadecanoyl, iso-C17) <-> cardiolipin (15-methyl-hexadecanoyl, iso-C17) + Glycerol in the cytosol. isoheptadecanoyl-cardiolipin synthase (EC 2.7.8.-), encoded by SUU_RS13655 or SUU_RS04355. MetaNetX MNXR80556.
- ATP + Glycerol -> ADP + Glycerol 3-phosphate + H+ in the cytosol. Glycerol Kinase (EC 2.7.1.30), encoded by SUU_RS13525. Rhea 21647; KEGG R00847; MetaNetX MNXR100348.
- Dodecanoyl-ACP (n-C12:0ACP) + Glycerol 3-phosphate -> 1-acyl-sn-glycerol 3-phosphate(2-) + acyl carrier protein in the cytosol. glycerol-3-phosphate acyltransferase (C12:0) (EC 2.3.1.15), encoded by SUU_RS13175 and SUU_RS13825. MetaNetX MNXR55513.
- 1-acyl-sn-glycerol 3-phosphate(2-) + Dodecanoyl-ACP (n-C12:0ACP) -> acyl carrier protein + 1,2-didodecanoyl-sn-glycerol 3-phosphate in the cytosol. 1-tetradecanoyl-sn-glycerol 3-phosphate O-acyltransferase (n-C12:0) (EC 2.3.1.51), encoded by SUU_RS15910. MetaNetX MNXR68311.
- CTP + H+ + 1,2-didodecanoyl-sn-glycerol 3-phosphate -> CDP-1,2-didodecanoylglycerol + Diphosphate in the cytosol. CDP-diacylglycerol synthetase (n-C12:0) (EC 2.7.7.41), encoded by SUU_RS13335. MetaNetX MNXR68647.
- CDP-1,2-didodecanoylglycerol + Glycerol 3-phosphate -> CMP + H+ + Phosphatidylglycerophosphate (didodecanoyl, n-C12:0) in the cytosol. Phosphatidylglycerol synthase (n-C12:0) (EC 2.7.8.5), encoded by SUU_RS13445. MetaNetX MNXR69692.
- 1-acyl-sn-glycerol 3-phosphate(2-) + H2O -> laurate + Glycerol 3-phosphate + H+ in the cytosol. Lysophospholipase L1 (2-acylglycerophosphotidate, n-C12:0) (EC 3.1.1.5), encoded by SUU_RS07785 or SUU_RS13535 or SUU_RS16100. MetaNetX MNXR3269.
- Glycerol 3-phosphate + Myristoyl-ACP (n-C14:0ACP) -> 1-tetradecanoyl-sn-glycerol 3-phosphate + acyl carrier protein in the cytosol. glycerol-3-phosphate acyltransferase (C14:0) (EC 2.3.1.15), encoded by SUU_RS13825 and SUU_RS13175. MetaNetX MNXR69065.
- 1-tetradecanoyl-sn-glycerol 3-phosphate + Myristoyl-ACP (n-C14:0ACP) -> acyl carrier protein + 1,2-ditetradecanoyl-sn-glycerol 3-phosphate in the cytosol. 1-tetradecanoyl-sn-glycerol 3-phosphate O-acyltransferase (n-C14:0) (EC 2.3.1.51), encoded by SUU_RS15910. MetaNetX MNXR81582.
- 1-tetradecanoyl-sn-glycerol 3-phosphate + H2O -> Glycerol 3-phosphate + H+ + tetradecanoate (n-C14:0) in the cytosol. Lysophospholipase L1 (2-acylglycerophosphotidate, n-C14:0) (EC 3.1.1.5), encoded by SUU_RS16100 or SUU_RS07785 or SUU_RS13535. MetaNetX MNXR3270.
- Glycerol 3-phosphate + cis-tetradec-7-enoyl-[acyl-carrier protein] (n-C14:1) -> 1-tetradec-7-enoyl-sn-glycerol 3-phosphate + acyl carrier protein in the cytosol. glycerol-3-phosphate acyltransferase (C14:1) (EC 2.3.1.15), encoded by SUU_RS13175 and SUU_RS13825. MetaNetX MNXR69066.
- 1-tetradec-7-enoyl-sn-glycerol 3-phosphate + cis-tetradec-7-enoyl-[acyl-carrier protein] (n-C14:1) -> acyl carrier protein + 1,2-ditetradec-7-enoyl-sn-glycerol 3-phosphate in the cytosol. 1-tetradec-7-enoyl-sn-glycerol 3-phosphate O-acyltransferase (n-C14:1) (EC 2.3.1.51), encoded by SUU_RS15910. MetaNetX MNXR68313.
- CTP + H+ + 1,2-ditetradec-7-enoyl-sn-glycerol 3-phosphate -> CDP-1,2-ditetradec-7-enoylglycerol + Diphosphate in the cytosol. CDP-diacylglycerol synthetase (n-C14:1) (EC 2.7.7.41), encoded by SUU_RS13335. MetaNetX MNXR68649.
- CDP-1,2-ditetradec-7-enoylglycerol + Glycerol 3-phosphate -> CMP + H+ + Phosphatidylglycerophosphate (ditetradec-7-enoyl, n-C14:1) in the cytosol. Phosphatidylglycerol synthase (n-C14:1) (EC 2.7.8.5), encoded by SUU_RS13445. MetaNetX MNXR69694.
- 1-tetradec-7-enoyl-sn-glycerol 3-phosphate + H2O -> Glycerol 3-phosphate + H+ + tetradecenoate (n-C14:1) in the cytosol. Lysophospholipase L1 (2-acylglycerophosphotidate, n-C14:1) (EC 3.1.1.5), encoded by SUU_RS13535 or SUU_RS07785 or SUU_RS16100. MetaNetX MNXR69333.
- Glycerol 3-phosphate + Palmitoyl-ACP (n-C16:0ACP) -> 1-hexadecanoyl-sn-glycerol 3-phosphate + acyl carrier protein in the cytosol. glycerol-3-phosphate acyltransferase (C16:0) (EC 2.3.1.15), encoded by SUU_RS13175 and SUU_RS13825. MetaNetX MNXR69067.
- 1-hexadecanoyl-sn-glycerol 3-phosphate + Palmitoyl-CoA (n-C16:0CoA) -> CoA + 1,2-dihexadecanoyl-sn-glycerol 3-phosphate in the cytosol. palmitoyl-1-acylglycerol-3-phosphate O-acyltransferase (EC 2.3.1.51), encoded by SUU_RS15910. MetaNetX MNXR94332.
- CTP + H+ + 1,2-dihexadecanoyl-sn-glycerol 3-phosphate -> CDP-1,2-dihexadecanoylglycerol + Diphosphate in the cytosol. CDP-diacylglycerol synthetase (n-C16:0) (EC 2.7.7.41), encoded by SUU_RS13335. MetaNetX MNXR82153.
- CDP-1,2-dihexadecanoylglycerol + Glycerol 3-phosphate -> CMP + H+ + Phosphatidylglycerophosphate (dihexadecanoyl, n-C16:0) in the cytosol. Phosphatidylglycerol synthase (n-C16:0) (EC 2.7.8.5), encoded by SUU_RS13445. MetaNetX MNXR69695.
- 1-hexadecanoyl-sn-glycerol 3-phosphate + Palmitoyl-ACP (n-C16:0ACP) -> acyl carrier protein + 1,2-dihexadecanoyl-sn-glycerol 3-phosphate in the cytosol. 1-hexadecanoyl-sn-glycerol 3-phosphate O-acyltransferase (n-C16:0) (EC 2.3.1.51), encoded by SUU_RS15910. MetaNetX MNXR81583.
- 1-hexadecanoyl-sn-glycerol 3-phosphate + H2O -> Glycerol 3-phosphate + H+ + Hexadecanoate (n-C16:0) in the cytosol. Lysophospholipase L1 (2-acylglycerophosphotidate, n-C16:0) (EC 3.1.1.5), encoded by SUU_RS07785 or SUU_RS13535 or SUU_RS16100. MetaNetX MNXR69334.
- Glycerol 3-phosphate + cis-hexadec-9-enoyl-[acyl-carrier protein] (n-C16:1) -> 1-hexadec-9-enoyl-sn-glycerol 3-phosphate + acyl carrier protein in the cytosol. glycerol-3-phosphate acyltransferase (C16:1) (EC 2.3.1.15), encoded by SUU_RS13175 and SUU_RS13825. MetaNetX MNXR82925.
- 1-hexadec-9-enoyl-sn-glycerol 3-phosphate + cis-hexadec-9-enoyl-[acyl-carrier protein] (n-C16:1) -> acyl carrier protein + 1,2-dihexadec-9-enoyl-sn-glycerol 3-phosphate in the cytosol. 1-hexadec-7-enoyl-sn-glycerol 3-phosphate O-acyltransferase (n-C16:1) (EC 2.3.1.51), encoded by SUU_RS15910. MetaNetX MNXR81585.
- CTP + H+ + 1,2-dihexadec-9-enoyl-sn-glycerol 3-phosphate -> CDP-1,2-dihexadec-9-enoylglycerol + Diphosphate in the cytosol. CDP-diacylglycerol synthetase (n-C16:1) (EC 2.7.7.41), encoded by SUU_RS13335. MetaNetX MNXR68652.
- CDP-1,2-dihexadec-9-enoylglycerol + Glycerol 3-phosphate -> CMP + H+ + Phosphatidylglycerophosphate (dihexadec-9-enoyl, n-C16:1) in the cytosol. Phosphatidylglycerol synthase (n-C16:1) (EC 2.7.8.5), encoded by SUU_RS13445. MetaNetX MNXR69697.
- 1-hexadec-9-enoyl-sn-glycerol 3-phosphate + H2O -> Glycerol 3-phosphate + H+ + Hexadecenoate (n-C16:1) in the cytosol. Lysophospholipase L1 (2-acylglycerophosphotidate, n-C16:1) (EC 3.1.1.5), encoded by SUU_RS07785 or SUU_RS13535 or SUU_RS16100. MetaNetX MNXR80380.
- Glycerol 3-phosphate + Octadecanoyl-ACP (n-C18:0ACP) -> 1-octadecanoyl-sn-glycerol 3-phosphate + acyl carrier protein in the cytosol. glycerol-3-phosphate acyltransferase (C18:0) (EC 2.3.1.15), encoded by SUU_RS13825 and SUU_RS13175. MetaNetX MNXR82926.
- 1-octadecanoyl-sn-glycerol 3-phosphate + Octadecanoyl-ACP (n-C18:0ACP) -> acyl carrier protein + 1,2-dioctadecanoyl-sn-glycerol 3-phosphate in the cytosol. 1-octadecanoyl-sn-glycerol 3-phosphate O-acyltransferase (n-C18:0) (EC 2.3.1.51), encoded by SUU_RS15910. MetaNetX MNXR81586.
- 1-octadecanoyl-sn-glycerol 3-phosphate + H2O -> Glycerol 3-phosphate + H+ + octadecanoate (n-C18:0) in the cytosol. Lysophospholipase L1 (2-acylglycerophosphotidate, n-C18:0) (EC 3.1.1.5), encoded by SUU_RS16100 or SUU_RS13535 or SUU_RS07785. MetaNetX MNXR69336.
- Glycerol 3-phosphate + cis-octadec-11-enoyl-[acyl-carrier protein] (n-C18:1) -> 1-octadec-11-enoyl-sn-glycerol 3-phosphate + acyl carrier protein in the cytosol. glycerol-3-phosphate acyltransferase (C18:1) (EC 2.3.1.15), encoded by SUU_RS13175 and SUU_RS13825. MetaNetX MNXR82928.
- 1-octadec-11-enoyl-sn-glycerol 3-phosphate + cis-octadec-11-enoyl-[acyl-carrier protein] (n-C18:1) -> acyl carrier protein + 1,2-dioctadec-11-enoyl-sn-glycerol 3-phosphate in the cytosol. 1-octadec-7-enoyl-sn-glycerol 3-phosphate O-acyltransferase (n-C18:1) (EC 2.3.1.51), encoded by SUU_RS15910. MetaNetX MNXR81588.
- CTP + H+ + 1,2-dioctadec-11-enoyl-sn-glycerol 3-phosphate -> CDP-1,2-dioctadec-11-enoylglycerol + Diphosphate in the cytosol. CDP-diacylglycerol synthetase (n-C18:1) (EC 2.7.7.41), encoded by SUU_RS13335. MetaNetX MNXR68654.
- CDP-1,2-dioctadec-11-enoylglycerol + Glycerol 3-phosphate -> CMP + H+ + Phosphatidylglycerophosphate (dioctadec-11-enoyl, n-C18:1) in the cytosol. Phosphatidylglycerol synthase (n-C18:1) (EC 2.7.8.5), encoded by SUU_RS13445. MetaNetX MNXR69699.
- 1-octadec-11-enoyl-sn-glycerol 3-phosphate + H2O -> Glycerol 3-phosphate + H+ + octadecenoate (n-C18:1) in the cytosol. Lysophospholipase L1 (2-acylglycerophosphotidate, n-C18:1) (EC 3.1.1.5), encoded by SUU_RS16100 or SUU_RS13535 or SUU_RS07785. MetaNetX MNXR69337.
- fa4coa,Anteiso-C15:0 CoA Anteisopentadecanoyl-CoA + Glycerol 3-phosphate + H+ -> 1-anteisopentadecanoyl-sn-glycerol 3-phosphate (12-methyl-tetradecanoyl, anteiso-C15) + CoA in the cytosol. anteisopentadecanoyl-glycerol-3-phosphate O-acyltransferase (EC 2.3.1.15), encoded by SUU_RS13825 and SUU_RS13175. MetaNetX MNXR28666.
- 1-anteisopentadecanoyl-sn-glycerol 3-phosphate (12-methyl-tetradecanoyl, anteiso-C15) + fa4coa,Anteiso-C15:0 CoA Anteisopentadecanoyl-CoA -> CoA + H+ + 1,2-dianteisopentadecanoyl-sn-glycerol 3-phosphate (12-methyl-tetradecanoyl, anteiso-C15) in the cytosol. anteisopentadecanoyl-1-acylglycerol-3-phosphate O-acyltransferase (EC 2.3.1.51), encoded by SUU_RS15910. MetaNetX MNXR28675.
- CTP + H+ + 1,2-dianteisopentadecanoyl-sn-glycerol 3-phosphate (12-methyl-tetradecanoyl, anteiso-C15) -> CDP-1,2-dianteisopentadecanoylglycerol (12-methyl-tetradecanoyl, anteiso-C15) + Diphosphate in the cytosol. anteisopentadecanoyl-phosphatidate cytidylyltransferase (EC 2.7.7.41), encoded by SUU_RS13335. MetaNetX MNXR80505.
- CDP-1,2-dianteisopentadecanoylglycerol (12-methyl-tetradecanoyl, anteiso-C15) + Glycerol 3-phosphate -> CMP + H+ + Phosphatidylglycerophosphate (12-methyl-tetradecanoyl, anteiso-C15) in the cytosol. anteisopentadecanoyl-CDPdiacylglycerolsn-glycerol-3-phosphate 3-phosphatidyltransferase (EC 2.7.8.5), encoded by SUU_RS13445. MetaNetX MNXR28720.
- fa12coa,Anteiso-C17:0 CoA Anteisoheptadecanoyl-CoA + Glycerol 3-phosphate -> 1-anteisoheptadecanoyl-sn-glycerol 3-phosphate (14-methyl-hexadecanoyl, anteiso-C17) + CoA in the cytosol. anteisoheptadecanoyl-glycerol-3-phosphate O-acyltransferase (EC 2.3.1.15), encoded by SUU_RS13825 and SUU_RS13175. MetaNetX MNXR28663.
- 1-anteisoheptadecanoyl-sn-glycerol 3-phosphate (14-methyl-hexadecanoyl, anteiso-C17) + fa12coa,Anteiso-C17:0 CoA Anteisoheptadecanoyl-CoA -> CoA + 1,2-dianteisoheptadecanoyl-sn-glycerol 3-phosphate (14-methyl-hexadecanoyl, anteiso-C17) in the cytosol. anteisoheptadecanoyl-1-acylglycerol-3-phosphate O-acyltransferase (EC 2.3.1.51), encoded by SUU_RS15910. MetaNetX MNXR28671.
- CTP + H+ + 1,2-dianteisoheptadecanoyl-sn-glycerol 3-phosphate (14-methyl-hexadecanoyl, anteiso-C17) -> CDP-1,2-dianteisoheptadecanoylglycerol (14-methyl-hexadecanoyl, anteiso-C17) + Diphosphate in the cytosol. anteisoheptadecanoyl-phosphatidate cytidylyltransferase (EC 2.7.7.41), encoded by SUU_RS13335. MetaNetX MNXR80502.
- CDP-1,2-dianteisoheptadecanoylglycerol (14-methyl-hexadecanoyl, anteiso-C17) + Glycerol 3-phosphate -> CMP + H+ + Phosphatidylglycerophosphate (14-methyl-hexadecanoyl, anteiso-C17) in the cytosol. anteisoheptadecanoyl-CDPdiacylglycerolsn-glycerol-3-phosphate 3-phosphatidyltransferase (EC 2.7.8.5), encoded by SUU_RS13445. MetaNetX MNXR28717.
- H2O + Phosphatidylglycerophosphate (14-methyl-hexadecanoyl, anteiso-C17) -> Phosphatidylglycerol (14-methyl-hexadecanoyl, anteiso-C17) + phosphate in the cytosol. anteisoheptadecanoyl-Phosphatidylglycerophosphate phosphohydrolase (EC 3.1.3.27), no gene assigned. MetaNetX MNXR28723.
- CDP-1,2-dianteisoheptadecanoylglycerol (14-methyl-hexadecanoyl, anteiso-C17) + L-serine -> CMP + H+ + Phosphatidylserine (14-methyl-hexadecanoyl, anteiso-C17) in the cytosol. anteisoheptadecanoyl-CDPdiacylglycerol-serine O-phosphatidyltransferase (EC 2.7.8.8), no gene assigned. MetaNetX MNXR28684.
- H+ + Phosphatidylserine (14-methyl-hexadecanoyl, anteiso-C17) -> CO2 + Phosphatidylethanolamine (14-methyl-hexadecanoyl, anteiso-C17) in the cytosol. anteisoheptadecanoyl-phosphatidylserine decarboxylase (EC 4.1.1.65), no gene assigned. MetaNetX MNXR28690.
- Glycerol 3-phosphate + H+ + fa1coa,Iso-C14:0 CoA Isotetradecanoyl-CoA -> 1-isotetradecanoyl-sn-glycerol 3-phosphate (12-methyl-tridecanoyl, iso-C14) + CoA in the cytosol. isotetradecanoyl-glycerol-3-phosphate O-acyltransferase (EC 2.3.1.15), encoded by SUU_RS13175 and SUU_RS13825. MetaNetX MNXR28664.
- 1-isotetradecanoyl-sn-glycerol 3-phosphate (12-methyl-tridecanoyl, iso-C14) + fa1coa,Iso-C14:0 CoA Isotetradecanoyl-CoA -> CoA + H+ + 1,2-diisotetradecanoyl-sn-glycerol 3-phosphate (12-methyl-tridecanoyl, iso-C14) in the cytosol. isotetradecanoyl-1-acylglycerol-3-phosphate O-acyltransferase (EC 2.3.1.51), encoded by SUU_RS15910. MetaNetX MNXR28673.
- CTP + H+ + 1,2-diisotetradecanoyl-sn-glycerol 3-phosphate (12-methyl-tridecanoyl, iso-C14) -> CDP-1,2-diisotetradecanoylglycerol (12-methyl-tridecanoyl, iso-C14) + Diphosphate in the cytosol. isotetradecanoyl-phosphatidate cytidylyltransferase (EC 2.7.7.41), encoded by SUU_RS13335. MetaNetX MNXR80503.
- CDP-1,2-diisotetradecanoylglycerol (12-methyl-tridecanoyl, iso-C14) + Glycerol 3-phosphate -> CMP + H+ + Phosphatidylglycerophosphate (12-methyltridecanoyl, iso-C14) in the cytosol. isotetradecanoyl-CDPdiacylglycerolsn-glycerol-3-phosphate 3-phosphatidyltransferase (EC 2.7.8.5), encoded by SUU_RS13445. MetaNetX MNXR28718.
- Glycerol 3-phosphate + H+ + fa3coa,Iso-C15:0 CoA Isopentadecanoyl-CoA -> 1-isopentadecanoyl-sn-glycerol 3-phosphate (13-methyl-tetradecanoyl, iso-C15) + CoA in the cytosol. isopentadecanoyl-glycerol-3-phosphate O-acyltransferase (EC 2.3.1.15), encoded by SUU_RS13825 and SUU_RS13175. MetaNetX MNXR28665.
- 1-isopentadecanoyl-sn-glycerol 3-phosphate (13-methyl-tetradecanoyl, iso-C15) + fa3coa,Iso-C15:0 CoA Isopentadecanoyl-CoA -> CoA + H+ + 1,2-diisopentadecanoyl-sn-glycerol 3-phosphate (13-methyl-tetradecanoyl, iso-C15) in the cytosol. isopentadecanoyl-1-acylglycerol-3-phosphate O-acyltransferase (EC 2.3.1.51), encoded by SUU_RS15910. MetaNetX MNXR28674.

Subsystem: Glycerophospholipid metabolism